One subsystem of Ochrobactrum_A_rhizosphaerae_MAG_03_testmultiplegenomes (TheMEMOLab/SalmonMicrobialGenomeAtlas_SMGA), a genome-scale metabolic model of an organism or community that the file does not name: 11 reactions and 6 genes.

1. O-Phospho-4-hydroxy-L-threonine:2-oxoglutarate aminotransferase, EC 2.6.1.52
   L-glutamate + 2-Oxo-3-hydroxy-4-phosphobutanoate <=> 2-Oxoglutarate + O-Phospho-4-hydroxy-L-threonine  (cytosol)
   Genes: Ochrobactrum_A_rhizosphaerae_MAG_03__testmultiplegenomes.RAST.CDS.167

2. 4-Hydroxy-L-threonine synthase, EC 4.2.3, 4.2.3.1
   H2O + O-Phospho-4-hydroxy-L-threonine => 4-Hydroxy-L-threonine + phosphate  (cytosol)
   Genes: Ochrobactrum_A_rhizosphaerae_MAG_03__testmultiplegenomes.RAST.CDS.3622

3. NAD-dependent threonine 4-phosphate dehydrogenase
   NAD+ + O-Phospho-4-hydroxy-L-threonine <=> 2-Amino-3-oxo-4-phosphonooxybutyrate + H+ + NADH  (cytosol)
   Genes: Ochrobactrum_A_rhizosphaerae_MAG_03__testmultiplegenomes.RAST.CDS.2345

4. 4-(phosphonooxy)threonine:NAD oxidoreductase
   NAD+ + O-Phospho-4-hydroxy-L-threonine <=> 3-Amino-2-oxopropyl phosphate + CO2 + NADH  (cytosol)
   Genes: Ochrobactrum_A_rhizosphaerae_MAG_03__testmultiplegenomes.RAST.CDS.2345

5. pyridoxine 5-phosphate synthase
   3-Amino-2-oxopropyl phosphate + 1-deoxy-D-xylulose 5-phosphate => 2 H2O + H+ + Pyridoxine 5-phosphate + phosphate  (cytosol)
   Genes: Ochrobactrum_A_rhizosphaerae_MAG_03__testmultiplegenomes.RAST.CDS.1770

6. Pyridoxine 5-Phosphate Oxidase
   O2 + Pyridoxine 5-phosphate => Hydrogen peroxide + Pyridoxal 5-phosphate  (cytosol)
   Genes: Ochrobactrum_A_rhizosphaerae_MAG_03__testmultiplegenomes.RAST.CDS.1274

7. pyridoxine 5-phosphate oxidase (anaerboic
   NAD+ + Pyridoxine 5-phosphate => H+ + NADH + Pyridoxal 5-phosphate  (cytosol)

8. Pyridoxamine Kinase, EC 2.7.1.35
   ATP + Pyridoxamine => ADP + H+ + Pyridoxamine 5-phosphate  (cytosol)
   Genes: Ochrobactrum_A_rhizosphaerae_MAG_03__testmultiplegenomes.RAST.CDS.1506

9. Pyridoxamine 5-Phosphate Oxidase
   H2O + O2 + Pyridoxamine 5-phosphate => Hydrogen peroxide + Ammonium + Pyridoxal 5-phosphate  (cytosol)
   Genes: Ochrobactrum_A_rhizosphaerae_MAG_03__testmultiplegenomes.RAST.CDS.1274

10. Pyridoxal Kinase, EC 2.7.1.35
   ATP + Pyridoxal => ADP + H+ + Pyridoxal 5-phosphate  (cytosol)
   Genes: Ochrobactrum_A_rhizosphaerae_MAG_03__testmultiplegenomes.RAST.CDS.1506

11. Pyridoxine Kinase, EC 2.7.1.35
   ATP + Pyridoxine => ADP + H+ + Pyridoxine 5-phosphate  (cytosol)
   Genes: Ochrobactrum_A_rhizosphaerae_MAG_03__testmultiplegenomes.RAST.CDS.1506

Subsystem: Vitamin B6 metabolism